Urea cycle in Bacillus cereus BAG3O 2
Subsystem of AGORA2 Bacillus cereus BAG3O 2, a genome-scale metabolic model of Bacillus cereus BAG3O 2, version 2.01. It holds 10 reactions and 18 genes.

1. N-acetylglutamate synthase (ACGS), EC 2.3.1.1
   Acetyl-CoA + L-glutamate → N-acetyl-L-glutamate(2-) + CoA + H+  (cytosol)
   Genes: 1053182.3.1394_19_1.peg or 1053182.3.1394_19_1.peg

2. Acetylornithine deacetylase, reversible (ACODAr), EC 3.5.1.14, 3.5.1.16
   N(2)-acetyl-L-ornithine + H2O ⇌ Acetate + Ornithine  (cytosol)
   Genes: 1053182.3.1396_8.peg or 1053182.3.5221_14.peg

3. Glycine Amidinotransferase, Cytosolic (GLYAMDTRc), EC 2.1.4.1
   L-arginine + Glycine ⇌ guanidinoacetic acid + Ornithine  (cytosol)
   Genes: WP_000667676.1 or IE1_RS11245 or IE1_RS24455

4. ornithine carbamoyltransferase (OCBT), EC 2.1.3.3
   Carbamoyl phosphate + Ornithine ⇌ L-citrulline + H+ + phosphate  (cytosol)
   Genes: 1053182.3.1397_21.peg or 1053182.3.5170_21.peg or 1053182.3.5520_21.peg

5. L Citrulline N5 carbamoyldihydrolase (CITRHi)
   L-citrulline + H2O + 2 H+ → CO2 + Ammonium + Ornithine  (cytosol)
   Genes: IE1_RS22675 or WP_000337593.1

6. Ornithine Decarboxylase (ORNDC), EC 4.1.1.17
   H+ + Ornithine → CO2 + Putrescine  (cytosol)
   Genes: WP_000280677.1 or IE1_RS20765

7. Spermidine Synthase (SPMS), EC 2.5.1.16
   S-Adenosylmethioninamine + Putrescine → 5-Methylthioadenosine + H+ + Spermidine  (cytosol)
   Genes: WP_000424698.1 or IE1_RS00990

8. N-acetyl-g-glutamyl-phosphate reductase (AGPR), EC 1.2.1.38
   2-acetamido-5-oxopentanoate + NADP+ + phosphate ⇌ N-acetyl-L-gamma-glutamyl phosphate(3-) + H+ + NADPH  (cytosol)
   Genes: 1053182.3.1395_5.peg

9. Arginase (ARGN), EC 3.5.3.1
   L-arginine + H2O → Ornithine + Urea  (cytosol)
   Genes: WP_000711563.1 or IE1_RS26800

10. L-Glutamate 5-Semialdehyde Dehydratase (Spontaneous) (G5SADs)
   L-Glutamate 5-semialdehyde → 1-Pyrroline-5-carboxylate + H2O + H+  (cytosol)